A KEGG organism pathway
Organism: Pseudomonas sp. ML2-2023-6 (Prokaryotes > Bacteria > other Gammaproteobacteria > Pseudomonas)
Derived from the reference map by orthology, which does not show that the pathway is active here.
Only part of this genome's gene assignments is listed here.

Reaction sequence 1 (genes listed for only part of it):
Step 1: Phosphatidate => CDP-diacylglycerol. Reaction R01799.
Step 2: CDP-diacylglycerol => Phosphatidylserine. CDP-diacylglycerol + L-Serine <=> CMP + Phosphatidylserine (R01800, EC 2.7.8.8). Catalysed by CDP-diacylglycerol---serine O-phosphatidyltransferase: pssA (V6L79_15105); CDP-diacylglycerol---serine O-phosphatidyltransferase: pssA (V6L79_23880).
Step 3: Phosphatidylserine => Phosphatidylethanolamine. Phosphatidylserine <=> Phosphatidylethanolamine + CO2 (R02055, EC 4.1.1.65). Catalysed by phosphatidylserine decarboxylase: asd (V6L79_00860).

Further reactions:
* 1,2-Diacyl-sn-glycerol => Phosphatidate. ATP + 1,2-Diacyl-sn-glycerol <=> ADP + Phosphatidate (R02240, EC 2.7.1.107). Catalysed by diacylglycerol kinase (ATP): V6L79_08670.
* 1-Acyl-sn-glycerol 3-phosphate => Phosphatidate. Phosphatidate + CoA <=> 1-Acyl-sn-glycerol 3-phosphate + Acyl-CoA (R02241, EC 2.3.1.51). Catalysed by 1-acyl-sn-glycerol-3-phosphate acyltransferase: V6L79_03160.
* sn-Glycerol 3-phosphate <=> Glycerone phosphate. sn-Glycerol 3-phosphate + FAD <=> Glycerone phosphate + FADH2 (R00848, EC 1.1.5.3). Catalysed by glycerol-3-phosphate dehydrogenase: glpD (V6L79_08235).
* sn-Glycerol 3-phosphate => 1-Acyl-sn-glycerol 3-phosphate. sn-Glycerol 3-phosphate + Acyl-CoA <=> 1-Acyl-sn-glycerol 3-phosphate + CoA (R00851, EC 2.3.1.15). Catalysed by glycerol-3-phosphate O-acyltransferase: plsB (V6L79_22485).
* sn-Glycerol 3-phosphate => 1-Acyl-sn-glycerol 3-phosphate. Acyl phosphate + sn-Glycerol 3-phosphate <=> 1-Acyl-sn-glycerol 3-phosphate + Orthophosphate (R12241, EC 2.3.1.275). Catalysed by acyl phosphate:glycerol-3-phosphate acyltransferase: plsY (V6L79_05235).
* Ethanolamine <=> Acetaldehyde. Ethanolamine <=> Acetaldehyde + Ammonia (R00749, EC 4.3.1.7). Catalysed by ethanolamine ammonia-lyase large subunit: V6L79_05950; ethanolamine ammonia-lyase small subunit: eutC (V6L79_05945).
* CDP-diacylglycerol => Phosphatidylglycerophosphate. CDP-diacylglycerol + sn-Glycerol 3-phosphate <=> CMP + Phosphatidylglycerophosphate (R01801, EC 2.7.8.5). Catalysed by CDP-diacylglycerol---glycerol-3-phosphate 3-phosphatidyltransferase: pgsA (V6L79_17360).
* Phosphatidylglycerol => Cardiolipin. 2 Phosphatidylglycerol <=> Cardiolipin + Glycerol (R07390, EC 2.7.8.-). Catalysed by cardiolipin synthase A/B: V6L79_22215.
* Phosphatidylglycerol => Cardiolipin. Phosphatidylglycerol + Phosphatidylethanolamine <=> Cardiolipin + Ethanolamine (R11062, EC 2.7.8.-). Catalysed by cardiolipin synthase C: V6L79_03810.

The pathway described above: Glycerophospholipid metabolism - Pseudomonas sp. ML2-2023-6
KEGG pathway psmz00564
Class: Metabolism > Lipid metabolism

Modules complete in this genome:
* Phosphatidylethanolamine (PE) biosynthesis, PA => PS => PE (M00093)
